Limonene and pinene degradation in an organism or community that the file does not name
Subsystem of GCM_P1_P3 (itsamit/GCM), a genome-scale metabolic model of an organism or community that the file does not name. It holds 4 reactions and 2 genes.
The model file names no subsystems; reactions are grouped by the subsystem or pathway that their identifiers have in BiGG, VMH, KEGG or MetaCyc, so a group may be only a fragment of its pathway.

1. trans-2-Methyl-5-isopropylhexa-2,5-dienal dehydrogenase (rxn04271_c0ml), EC 1.2.1.-
   trans-2-Methyl-5-isopropylhexa-2,5-dienal + H2O + NAD <-> trans-2-Methyl-5-isopropylhexa-2,5-dienoic acid + NADH + 2 H+  (c0ml)
   Genes: fig|6666666.1000594.peg.1523

2. cis-2-Methyl-5-isopropylhexa-2,5-dienal dehydrogenase (rxn04270_c0ml), EC 1.2.1.-
   cis-2-Methyl-5-isopropylhexa-2,5-dienal + H2O + NAD <-> cis-2-Methyl-5-isopropylhexa-2,5-dienoic acid + NADH + 2 H+  (c0ml)
   Genes: fig|6666666.1000594.peg.1523

3. trans-2-Methyl-5-isopropylhexa-2,5-dienal dehydrogenase (rxn04271_c0csp), EC 1.2.1.-
   trans-2-Methyl-5-isopropylhexa-2,5-dienal + H2O + NAD <-> trans-2-Methyl-5-isopropylhexa-2,5-dienoic acid + NADH + 2 H+  (c0csp)
   Genes: fig|6666666.1000126.peg.2361

4. cis-2-Methyl-5-isopropylhexa-2,5-dienal dehydrogenase (rxn04270_c0csp), EC 1.2.1.-
   cis-2-Methyl-5-isopropylhexa-2,5-dienal + H2O + NAD <-> cis-2-Methyl-5-isopropylhexa-2,5-dienoic acid + NADH + 2 H+  (c0csp)
   Genes: fig|6666666.1000126.peg.2361

Genes: fig|6666666.1000594.peg.1523, fig|6666666.1000126.peg.2361